One subsystem of KBase model GCF_000422165.1, a genome-scale metabolic model of Lactobacillus helveticus CNRZ32: 27 reactions and 31 genes.
The model file names no subsystems; reactions are grouped by the subsystem or pathway that their identifiers have in BiGG, VMH, KEGG or MetaCyc, so a group may be only a fragment of its pathway.

1. ATP:CMP phosphotransferase, EC 2.7.4.14, 2.7.4.25
   ATP + CMP + H+ <-> ADP + CDP  (cytosol)
   Genes: LHE_RS17080

2. 2'-Deoxycytidine diphosphate:oxidized-thioredoxin 2'-oxidoreductase, EC 1.17.4.1
   CDP + trdrd -> H2O + dCDP + trdox  (cytosol)
   Genes: LHE_RS13180 and LHE_RS13175 and LHE_RS13170

3. ATP:dCMP phosphotransferase, EC 2.7.4.14, 2.7.4.25
   ATP + H+ + dCMP <-> ADP + dCDP  (cytosol)
   Genes: LHE_RS17080

4. NADPH:oxidized-thioredoxin oxidoreductase, EC 1.6.4.5, 1.8.1.9
   NADPH + H+ + trdox <-> NADP + trdrd  (cytosol)
   Genes: LHE_RS21100 and LHE_RS20770

5. 2'-Deoxyuridine 5'-triphosphate:oxydized-thioredoxin 2'-oxidoreductase, EC 1.17.4.2
   CTP + trdrd -> H2O + dCTP + trdox  (cytosol)
   Genes: LHE_RS12300

6. 2'-Deoxyuridine 5'-triphosphate:oxydized-thioredoxin 2'-oxidoreductase, EC 1.17.4.2
   UTP + trdrd -> H2O + dUTP + trdox  (cytosol)
   Genes: LHE_RS12300

7. dUTP nucleotidohydrolase, EC 3.6.1.19, 3.6.1.23
   H2O + dUTP -> PPi + 2 H+ + dUMP  (cytosol)
   Genes: LHE_RS21635

8. ATP:deoxyuridine 5'-phosphotransferase, EC 2.7.1.21
   ATP + Deoxyuridine <-> ADP + H+ + dUMP  (cytosol)
   Genes: LHE_RS15855

9. 5,10-Methylenetetrahydrofolate:dUMP C-methyltransferase, EC 2.1.1.45
   5-10-Methylenetetrahydrofolate + dUMP -> dTMP + Dihydrofolate  (cytosol)
   Genes: LHE_RS16615

10. ATP:thymidine 5'-phosphotransferase, EC 2.7.1.21
   ATP + Thymidine <-> ADP + H+ + dTMP  (cytosol)
   Genes: LHE_RS15855

11. ATP:dTMP phosphotransferase, EC 2.7.4.12, 2.7.4.13, 2.7.4.9
   ATP + H+ + dTMP <-> ADP + dTDP  (cytosol)
   Genes: LHE_RS21470

12. 2'-Deoxyuridine 5'-diphosphate:oxidized-thioredoxin 2'-oxidoreductase, EC 1.17.4.1
   UDP + trdrd -> H2O + dUDP + trdox  (cytosol)
   Genes: LHE_RS13180 and LHE_RS13175 and LHE_RS13170

13. dCMP aminohydrolase, EC 3.5.4.12
   H2O + H+ + dCMP -> NH3 + dUMP  (cytosol)
   Genes: LHE_RS22380

14. Orotidine-5'-phosphate:diphosphate phospho-alpha-D-ribosyl-transferase, EC 2.4.2.10
   PRPP + Orotate -> PPi + H+ + Orotidylic acid  (cytosol)
   Genes: LHE_RS19445

15. orotidine-5'-phosphate carboxy-lyase (UMP-forming), EC 4.1.1.23
   H+ + Orotidylic acid -> CO2 + UMP  (cytosol)
   Genes: LHE_RS19440

16. (S)-Dihydroorotate amidohydrolase, EC 3.5.2.3
   H2O + S-Dihydroorotate <-> H+ + N-Carbamoyl-L-aspartate  (cytosol)
   Genes: LHE_RS19420

17. ITP:cytidine 5'-phosphotransferase, EC 2.7.1.48
   ITP + Cytidine <-> CMP + H+ + IDP  (cytosol)
   Genes: LHE_RS17080

18. 2',3'-Cyclic CMP 3'-nucleotidohydrolase, EC 3.1.4.16
   H2O + 2',3'-Cyclic CMP -> H+ + 3'-CMP  (cytosol)
   Genes: LHE_RS17015

19. 2',3'-Cyclic UMP 3'-nucleotidohydrolase, EC 3.1.4.16
   H2O + 2',3'-Cyclic UMP -> H+ + 3'-UMP  (cytosol)
   Genes: LHE_RS17015

20. UTP:L-glutamine amido-ligase (ADP-forming), EC 6.3.4.2
   H2O + ATP + L-Glutamine + UTP -> ADP + Phosphate + L-Glutamate + CTP + 2 H+  (cytosol)
   Genes: LHE_RS22275

21. UTP:ammonia ligase(ADP-forming), EC 6.3.4.2
   ATP + NH3 + UTP <-> ADP + Phosphate + CTP + 2 H+  (cytosol)
   Genes: LHE_RS22275

22. hydrogen-carbonate:L-glutamine amido-ligase (ADP-forming, carbamate-phosphorylating), EC 6.3.5.5
   H2O + 2 ATP + L-Glutamine + H2CO3 -> 2 ADP + Phosphate + L-Glutamate + 2 H+ + Carbamoylphosphate  (cytosol)
   Genes: LHE_RS18160 and LHE_RS19415 and LHE_RS19410 and LHE_RS18165

23. Carbamoyl-phosphate:L-aspartate carbamoyltransferase, EC 2.1.3.2
   L-Aspartate + Carbamoylphosphate -> Phosphate + H+ + N-Carbamoyl-L-aspartate  (cytosol)
   Genes: LHE_RS19425

24. Uridine:phosphate alpha-D-ribosyltransferase, EC 2.4.2.2, 2.4.2.3
   Phosphate + Uridine <-> Uracil + Ribose 1-phosphate  (cytosol)
   Genes: LHE_RS17400

25. uracil hydro-lyase (adding D-ribose 5-phosphate;pseudouridine-5'-phosphate-forming), EC 3.2.-.-, 4.2.1.70
   Uracil + ribose-5-phosphate -> H2O + Pseudouridine 5'-phosphate  (cytosol)
   Genes: (LHE_RS21780 and LHE_RS18870) or (LHE_RS15985 and LHE_RS17065 and LHE_RS18170)

26. UMP:diphosphate phospho-alpha-D-ribosyltransferase, EC 2.4.2.9
   Uracil + PRPP -> PPi + H+ + UMP  (cytosol)
   Genes: LHE_RS14980 and LHE_RS19430 and LHE_RS15875

27. CTP diphosphohydrolase (diphosphate-forming), EC 3.6.1.-, 3.6.1.65, 3.6.1.8
   PPi + CMP + 2 H+ -> H2O + CTP  (cytosol)

Genes: LHE_RS17080, LHE_RS12300, LHE_RS19440, LHE_RS22380, LHE_RS19445, LHE_RS19420, LHE_RS17015, LHE_RS15855, LHE_RS21780, LHE_RS18870, LHE_RS15985, LHE_RS17065, LHE_RS18170, LHE_RS14980, LHE_RS19430, LHE_RS15875, LHE_RS22275, LHE_RS19425, LHE_RS18160, LHE_RS19415, LHE_RS19410, LHE_RS18165, LHE_RS17400, LHE_RS13180, LHE_RS13175, LHE_RS13170, LHE_RS21635, LHE_RS21470, LHE_RS21100, LHE_RS20770, LHE_RS16615

Subsystem: Pyrimidine metabolism